AGORA2 Lactobacillus ruminis ATCC 27782: Starch and sucrose metabolism
Organism: Lactobacillus ruminis ATCC 27782
18 reactions and 8 genes.
Reactions are grouped by the subsystem they have in other AGORA2 strains.

1. 1,4-beta-D-Glucan glucohydrolase, EC 3.2.1.21
   cellobiose + H2O -> 2 D-glucose  (cytoplasm)
   Genes: LRC_RS01180
   MetaNetX MNXR6106

2. beta-glucosidase (methyl-alpha-D-glucoside), EC 3.2.1.21
   H2O + alpha-Methyl-D-glucoside <-> D-glucose + methanol  (cytoplasm)
   Genes: LRC_RS01180
   MetaNetX MNXR94312

3. beta-glucosidase, EC 3.2.1.21
   H2O + beta-Methylglucoside <-> D-glucose + methanol  (cytoplasm)
   Genes: LRC_RS01180
   MetaNetX MNXR94313

4. Maltose phosphorylase, EC 2.4.1.8
   Maltose + phosphate <-> beta D-Glucose 1-phosphate + D-glucose  (cytoplasm)
   Genes: (LRC_RS09835 [WP_014074268.1] or LRC_RS09835) and LRC_RS09835
   MetaNetX MNXR93724

5. alpha,alpha-Trehalose:orthophosphate beta-D-glucosyltransferase, EC 2.4.1.64
   phosphate + Trehalose <-> beta D-Glucose 1-phosphate + D-glucose  (cytoplasm)
   Genes: (LRC_RS09835 [WP_014074268.1] or LRC_RS09835) and LRC_RS09835
   MetaNetX MNXR93767

6. Sucrose:sucrose 1F-beta-D-fructosyltransferase
   2 Sucrose <-> 1F-beta-D-Fructosylsucrose + D-glucose  (cytoplasm)
   Genes: LRC_RS00365 or LRC_RS00365 [WP_014072688.1]

7. Maltodextrin glucosidase (dextrin), EC 3.2.1.20
   Dextrin + 5 H2O -> 6 D-glucose  (cytoplasm)
   Genes: LRC_RS02460 or LRC_RS09630
   MetaNetX MNXR94314

8. beta-fructofuranosidase, EC 3.2.1.26
   H2O + Sucrose 6-phosphate -> D-Fructose + D-Glucose 6-phosphate  (cytoplasm)
   Genes: LRC_RS09645
   MetaNetX MNXR82862

9. 3 phospho D glyceroyl phosphate alpha D glucose 1 phosphate 6 phosphotransferase
   3-Phospho-D-glyceroyl phosphate + D-Glucose 1-phosphate <-> 3-Phospho-D-glycerate + Alpha-D-Glucose 1,6-bisphosphate  (cytoplasm)
   Genes: pfkA [WP_014073315.1] or pfkA [LRC_RS04410]
   MetaNetX MNXR33785

10. glycogen synthase (ADPGlc), EC 2.4.1.21
   ADP alpha-D-glucoside(2-) -> ADP + Glycogen + H+  (cytoplasm)
   Genes: glgA [LRC_RS07975]
   MetaNetX MNXR80378

11. Isomaltose 6-alpha-D-glucanohydrolase, EC 3.2.1.10
   H2O + Isomaltose, Brachiose -> 2 D-glucose  (cytoplasm)
   Genes: LRC_RS02460 or LRC_RS09630
   MetaNetX MNXR93734

12. maltose-6-phosphate hydrolase, EC 3.2.1.122
   H2O + Maltose 6-phosphate -> D-Glucose 6-phosphate + D-glucose  (cytoplasm)
   MetaNetX MNXR93691

13. Maltodextrin glucosidase (maltoheptaose), EC 3.2.1.1
   H2O + maltoheptaose -> D-glucose + Maltohexaose  (cytoplasm)
   Genes: LRC_RS02460 or LRC_RS09630
   MetaNetX MNXR94230

14. Maltodextrin glucosidase (maltohexaose), EC 3.2.1.1
   H2O + Maltohexaose -> D-glucose + maltopentaose  (cytoplasm)
   Genes: LRC_RS09630 or LRC_RS02460
   MetaNetX MNXR94229

15. Maltodextrin glucosidase (maltopentaose), EC 3.2.1.1
   H2O + maltopentaose -> D-glucose + Maltotetraose  (cytoplasm)
   Genes: LRC_RS09630 or LRC_RS02460
   MetaNetX MNXR93798

16. Maltodextrin glucosidase (maltotetraose), EC 3.2.1.1
   H2O + Maltotetraose -> D-glucose + maltotriose  (cytoplasm)
   Genes: LRC_RS09630 or LRC_RS02460
   MetaNetX MNXR94228

17. Maltodextrin Glucosidase (Maltotriose), EC 3.2.1.20
   H2O + maltotriose -> D-glucose + Maltose  (cytoplasm)
   Genes: LRC_RS02460 or LRC_RS09630
   MetaNetX MNXR101619

18. Alpha-Glucosidase, EC 3.2.1.20
   H2O + Maltose -> 2 D-glucose  (cytoplasm)
   Genes: LRC_RS09630 or LRC_RS02460
   KEGG R00028; MetaNetX MNXR101350

Genes: LRC_RS01180, LRC_RS02460, LRC_RS09630, LRC_RS09645, pfkA, glgA, LRC_RS09835, LRC_RS00365